Reactions with no subsystem in Streptococcus pneumoniae GA17484
Subsystem of AGORA2 Streptococcus pneumoniae GA17484, a genome-scale metabolic model of Streptococcus pneumoniae GA17484, version 2.01. It holds 4 reactions and 5 genes.

1. ATP synthase (four protons for one ATP), EC 3.6.3.14
   ADP [cytosol] + 4 H+ [extracellular space] + phosphate [cytosol] => ATP [cytosol] + H2O [cytosol] + 3 H+ [cytosol]
   Genes: unknown gene and CN38_RS08785 and CN38_RS08780 and CN38_RS08770 and CN38_RS08775 and unknown genes and CN38_RS08765

2. Trimethylamine N-oxide reductase (menaquinol 8), EC 1.6.6.9
   H+ + Menaquinol 8 + Trimethylamine N-oxide => H2O + Menaquinone 8 + trimethylamine  (cytosol)

3. bio1
   0.0079397 10-Formyltetrahydrofolate + 0.0079397 2-Demethylmenaquinone 8 + 0.0079397 5-Methyltetrahydrofolate + 0.0079397 acyl carrier protein + 0.0018061 Peptidoglycan polymer (n subunits) + 0.0079397 Adenosylcobalamin + 0.0018061 Anteisoheptadecanoyllipoteichoic acid (n=24), linked, unsubstituted + 0.0018061 Anteisoheptadecanoyllipoteichoic acid (n=24), linked, N-acetyl-D-glucosamine + 0.0018061 Anteisoheptadecanoyllipoteichoic acid (n=24), linked, D-alanine substituted + 0.0018061 Anteisoheptadecanoyllipoteichoic acid (n=24), linked, glucose substituted + 0.26756 L-alanine + 0.0079397 S-Adenosyl-L-methionine + 0.1934 L-arginine + 0.14833 L-asparagine + 0.14833 L-aspartate + 41.2914 ATP + 0.0079397 calcium(2+) + 0.0079397 Chloride + 0.0085871 cardiolipin (tetraoctadecanoyl, n-C18:0) + 0.0085871 cardiolipin (14-methyl-hexadecanoyl, anteiso-C17) + 0.0085871 cardiolipin (15-methyl-hexadecanoyl, iso-C17) + 0.0079397 CoA + 0.0079397 Co2+ + 0.026124 CTP + 0.0079397 Cu2+ + 0.056954 L-cysteine + 0.016179 dATP + 0.010697 dCTP + 0.010697 dGTP + DNA replication + 0.016179 dTTP + 0.0079397 FAD + 0.0079397 Fe2+ + 0.0079397 Fe3+ + 0.261 L-glutamine + 0.261 L-glutamate + 0.40933 Glycine + 0.0018061 glycerol teichoic acid (n=45), linked, unsubstituted + 0.0018061 glycerol teichoic acid (n=45), linked, D-ala substituted + 0.0018061 glycerol teichoic acid (n=45), linked, glucose substituted + 0.0079397 Reduced glutathione + 0.042403 GTP + 41.257 H+ + 0.081948 L-histidine + 0.0018061 Isoheptadecanoyllipoteichoic acid (n=24), linked, unsubstituted + 0.0018061 Isoheptadecanoyllipoteichoic acid (n=24), linked, N-acetyl-D-glucosamine + 0.0018061 Isoheptadecanoyllipoteichoic acid (n=24), linked, D-alanine substituted + 0.0018061 Isoheptadecanoyllipoteichoic acid (n=24), linked, glucose substituted + 0.27043 L-isoleucine + 0.0079397 potassium + 0.34746 L-leucine + 0.3237 L-lysine + 0.1135 L-methionine + 0.0079397 magnesium + 0.0079397 Mn2+ + 0.0079397 Menaquinone 8 + 0.0079397 NAD+ + 0.0079397 NADP+ + 0.0085871 phosphatidylethanolamine (dioctadecanoyl, n-C18:0) + 0.0085871 Phosphatidylethanolamine (14-methyl-hexadecanoyl, anteiso-C17) + 0.0085871 Phosphatidylethanolamine (15-methyl-hexadecanoyl, iso-C17) + 0.0085871 Phosphatidylglycerol (dioctadecanoyl, n-C18:0) + 0.0085871 Phosphatidylglycerol (14-methyl-hexadecanoyl, anteiso-C17) + 0.0085871 Phosphatidylglycerol (15-methyl-hexadecanoyl, iso-C17) + 0.17619 L-phenylalanine + 0.0079397 Protoheme + 0.16103 L-proline + Protein biosynthesis + 0.0079397 Putrescine + 0.0079397 Pyridoxal 5-phosphate + 0.0079397 Ubiquinone-8 + 0.0079397 Riboflavin + RNA transcription + 0.21675 L-serine + 0.0079397 Siroheme + 0.0079397 sulfate + 0.0079397 Spermidine + 0.0018061 Stearoyllipoteichoic acid (n=24), linked, unsubstituted + 0.0018061 Stearoyllipoteichoic acid (n=24), linked, N-acetyl-D-glucosamine + 0.0018061 Stearoyllipoteichoic acid (n=24), linked, D-alanine substituted + 0.0018061 Stearoyllipoteichoic acid (n=24), linked, glucose substituted + 0.0018061 minor teichoic acid (acetylgalactosamine glucose phosphate, n=30) + 0.0079397 5,6,7,8-Tetrahydrofolate + 0.0079397 Thiamine diphosphate + 0.18684 L-threonine + 0.054496 L-tryptophan + 0.11104 L-tyrosine + 0.0018061 Undecaprenyl diphosphate + 0.028225 UTP + 0.30772 L-valine + 0.0079397 Zinc => 0.0072242 Peptidoglycan polymer (n-1 subunits) + 41.257 ADP + 0.0079397 apoprotein + Produced biomass + 0.0079397 Cobinamide + 0.0079397 5,6-Dimethylbenzimidazole + 45.354 H2O + 41.2491 phosphate + 0.1849 Diphosphate  (cytosol)

4. Trimethylamine N-oxide reductase (demethylmenaquinol 8), EC 1.6.6.9
   2-Demethylmenaquinol 8 + H+ + Trimethylamine N-oxide => 2-Demethylmenaquinone 8 + H2O + trimethylamine  (cytosol)

Genes: CN38_RS08785, CN38_RS08780, CN38_RS08770, CN38_RS08775, CN38_RS08765